modelKMX_EST (edkerk/pcSecYeastSpecies): Transport (part 8 of 110)
Organism: an organism or community that the file does not name
21473 reactions and 269 genes.
The model file names no subsystems; reactions are grouped by the subsystem or pathway that their identifiers have in BiGG, VMH, KEGG or MetaCyc, so a group may be only a fragment of its pathway.

830. KLMA_10707_OG_M1_COPII_TransM_ERGL1B_sec_Sec12p_Sar1p_Sec23p_Sec24p_Bet1p_Bos1p_complex Pre budding complex forming for soluble proteins (KLMA_10707_COPII_TransM_ERGL1B_sec_Sec12p_Sar1p_Sec23p_Sec24p_Bet1p_Bos1p_complex)
   H2O[endoplasmic reticulum] + GTP [endoplasmic reticulum] + KLMA_10707_OG_M1 [endoplasmic reticulum] → H+[endoplasmic reticulum] + GDP [endoplasmic reticulum] + phosphate [endoplasmic reticulum] + KLMA_10707_OG_M1_COP_coated [endoplasmic reticulum]

831. KLMA_10707_OG_M1_COPII_common_ERGLA_Sec12p_Sar1p_Sec23p_Sec24p_Erv29p COPII formation (KLMA_10707_COPII_ERGL_sec_Sec13p_Sec31p_Sec16p_Sed4p_Sec5p_Sec17p_complex)
   KLMA_10707_OG_M1_COP_coated [endoplasmic reticulum] → KLMA 10707 OG M1 COP coated [cytoplasm]

832. KLMA_10707_OG_M1_COPII_common_ERGLA_Ypt1p_Uso1p_bug1p_Bet3p_Bet5p_Trs20p_Trs23p_Trs31p_Trs33p COPII fusion (KLMA_10707_COPII_ERGL_sec_Ypt1p_Uso1p_bug1p_Bet3p_Bet5p_Trs20p_Trs23p_Trs31p_Trs33p_complex)
   H2O [cytoplasm] + GTP [cytoplasm] + KLMA 10707 OG M1 COP coated [cytoplasm] → H+ [cytoplasm] + phosphate [cytoplasm] + GDP [cytoplasm] + KLMA 10707 OG M1[Golgi] [Golgi]

833. KLMA_10710_M9_ER demanosylation_s_ERAD3A_sec_Mns1p_complex (KLMA_10710_ERAD3A_sec_Mns1p_complex)
   5 H2O[endoplasmic reticulum] + KLMA_10710_M9_misf_G1 [endoplasmic reticulum] → 5 D-mannose [endoplasmic reticulum] + KLMA_10710_M9_misf_G2 [endoplasmic reticulum]

834. KLMA_10710_M9_ERNG_FL_NG_Htm1p_Pdi1P complex ER demanosylation (KLMA_10710_ERAD4A_sec_Mnl1p_Pdi1p_complex)
   5 H2O[endoplasmic reticulum] + KLMA_10710_M9_misf_G2 [endoplasmic reticulum] → 5 D-mannose [endoplasmic reticulum] + KLMA_10710_M9_misf_G3 [endoplasmic reticulum]

835. KLMA 10710 M9 cycle accumulation sec acc kar2p complex (KLMA_10710_cycle_accumulation_sec_acc_Kar2p_complex)
   300 H2O[endoplasmic reticulum] + 300 ATP [endoplasmic reticulum] + KLMA_10710_M9_misf2 [endoplasmic reticulum] → 300 H+[endoplasmic reticulum] + 300 phosphate [endoplasmic reticulum] + 300 ADP [endoplasmic reticulum] + KLMA_10710_M9_misfolding_acc [endoplasmic reticulum]

836. KLMA 10717 ERAD misfold sec Kar2p complex (KLMA_10717_misfold_ERAD_sec_Kar2p_complex)
   4 H2O[endoplasmic reticulum] + 4 ATP [endoplasmic reticulum] + KLMA_10717 [endoplasmic reticulum] → 4 H+[endoplasmic reticulum] + 4 phosphate [endoplasmic reticulum] + 4 ADP [endoplasmic reticulum] + KLMA_10717_misf [endoplasmic reticulum]

837. KLMA 10717 cycle accumulation sec acc kar2p complex (KLMA_10717_cycle_accumulation_sec_acc_Kar2p_complex)
   40 H2O[endoplasmic reticulum] + 40 ATP [endoplasmic reticulum] + KLMA_10717_misf2 [endoplasmic reticulum] → 40 H+[endoplasmic reticulum] + 40 phosphate [endoplasmic reticulum] + 40 ADP [endoplasmic reticulum] + KLMA_10717_misfolding_acc [endoplasmic reticulum]

838. KLMA_10717_COPII_TransM_ERGL1B_sec_Sec12p_Sar1p_Sec23p_Sec24p_Bet1p_Bos1p_complex Pre budding complex forming for soluble proteins (KLMA_10717_COPII_TransM_ERGL1B_sec_Sec12p_Sar1p_Sec23p_Sec24p_Bet1p_Bos1p_complex)
   H2O[endoplasmic reticulum] + GTP [endoplasmic reticulum] + KLMA_10717 [endoplasmic reticulum] → H+[endoplasmic reticulum] + GDP [endoplasmic reticulum] + phosphate [endoplasmic reticulum] + KLMA_10717_COP_coated [endoplasmic reticulum]

839. KLMA_10717_COPII_common_ERGLA_Sec12p_Sar1p_Sec23p_Sec24p_Erv29p COPII formation (KLMA_10717_COPII_ERGL_sec_Sec13p_Sec31p_Sec16p_Sed4p_Sec5p_Sec17p_complex)
   KLMA_10717_COP_coated [endoplasmic reticulum] → KLMA 10717 COP coated [cytoplasm]

840. KLMA_10717_COPII_common_ERGLA_Ypt1p_Uso1p_bug1p_Bet3p_Bet5p_Trs20p_Trs23p_Trs31p_Trs33p COPII fusion (KLMA_10717_COPII_ERGL_sec_Ypt1p_Uso1p_bug1p_Bet3p_Bet5p_Trs20p_Trs23p_Trs31p_Trs33p_complex)
   H2O [cytoplasm] + GTP [cytoplasm] + KLMA 10717 COP coated [cytoplasm] → H+ [cytoplasm] + phosphate [cytoplasm] + GDP [cytoplasm] + KLMA_10717[Golgi] [Golgi]

841. KLMA 10739 ERAD misfold sec Kar2p complex (KLMA_10739_misfold_ERAD_sec_Kar2p_complex)
   11 H2O[endoplasmic reticulum] + 11 ATP [endoplasmic reticulum] + KLMA_10739 [endoplasmic reticulum] → 11 H+[endoplasmic reticulum] + 11 phosphate [endoplasmic reticulum] + 11 ADP [endoplasmic reticulum] + KLMA_10739_misf [endoplasmic reticulum]

842. KLMA 10739 cycle accumulation sec acc kar2p complex (KLMA_10739_cycle_accumulation_sec_acc_Kar2p_complex)
   110 H2O[endoplasmic reticulum] + 110 ATP [endoplasmic reticulum] + KLMA_10739_misf2 [endoplasmic reticulum] → 110 H+[endoplasmic reticulum] + 110 phosphate [endoplasmic reticulum] + 110 ADP [endoplasmic reticulum] + KLMA_10739_misfolding_acc [endoplasmic reticulum]

843. KLMA_10739_COPII_TransM_ERGL1B_sec_Sec12p_Sar1p_Sec23p_Sec24p_Bet1p_Bos1p_complex Pre budding complex forming for soluble proteins (KLMA_10739_COPII_TransM_ERGL1B_sec_Sec12p_Sar1p_Sec23p_Sec24p_Bet1p_Bos1p_complex)
   H2O[endoplasmic reticulum] + GTP [endoplasmic reticulum] + KLMA_10739 [endoplasmic reticulum] → H+[endoplasmic reticulum] + GDP [endoplasmic reticulum] + phosphate [endoplasmic reticulum] + KLMA_10739_COP_coated [endoplasmic reticulum]

844. KLMA_10739_COPII_common_ERGLA_Sec12p_Sar1p_Sec23p_Sec24p_Erv29p COPII formation (KLMA_10739_COPII_ERGL_sec_Sec13p_Sec31p_Sec16p_Sed4p_Sec5p_Sec17p_complex)
   KLMA_10739_COP_coated [endoplasmic reticulum] → KLMA 10739 COP coated [cytoplasm]

845. KLMA_10739_COPII_common_ERGLA_Ypt1p_Uso1p_bug1p_Bet3p_Bet5p_Trs20p_Trs23p_Trs31p_Trs33p COPII fusion (KLMA_10739_COPII_ERGL_sec_Ypt1p_Uso1p_bug1p_Bet3p_Bet5p_Trs20p_Trs23p_Trs31p_Trs33p_complex)
   H2O [cytoplasm] + GTP [cytoplasm] + KLMA 10739 COP coated [cytoplasm] → H+ [cytoplasm] + phosphate [cytoplasm] + GDP [cytoplasm] + KLMA_10739[Golgi] [Golgi]

846. KLMA_10762_M9_ER demanosylation_s_ERAD3A_sec_Mns1p_complex (KLMA_10762_ERAD3A_sec_Mns1p_complex)
   2 H2O[endoplasmic reticulum] + KLMA_10762_M9_misf_G1 [endoplasmic reticulum] → 2 D-mannose [endoplasmic reticulum] + KLMA_10762_M9_misf_G2 [endoplasmic reticulum]

847. KLMA_10762_M9_ERNG_FL_NG_Htm1p_Pdi1P complex ER demanosylation (KLMA_10762_ERAD4A_sec_Mnl1p_Pdi1p_complex)
   2 H2O[endoplasmic reticulum] + KLMA_10762_M9_misf_G2 [endoplasmic reticulum] → 2 D-mannose [endoplasmic reticulum] + KLMA_10762_M9_misf_G3 [endoplasmic reticulum]

848. KLMA 10762 M9 cycle accumulation sec acc kar2p complex (KLMA_10762_cycle_accumulation_sec_acc_Kar2p_complex)
   70 H2O[endoplasmic reticulum] + 70 ATP [endoplasmic reticulum] + KLMA_10762_M9_misf2 [endoplasmic reticulum] → 70 H+[endoplasmic reticulum] + 70 phosphate [endoplasmic reticulum] + 70 ADP [endoplasmic reticulum] + KLMA_10762_M9_misfolding_acc [endoplasmic reticulum]

849. KLMA 10782 OG M1 ERAD misfold sec Kar2p complex (KLMA_10782_misfold_ERAD_sec_Kar2p_complex)
   8 H2O[endoplasmic reticulum] + 8 ATP [endoplasmic reticulum] + KLMA_10782_OG_M1 [endoplasmic reticulum] → 8 H+[endoplasmic reticulum] + 8 phosphate [endoplasmic reticulum] + 8 ADP [endoplasmic reticulum] + KLMA_10782_OG_M1_misf [endoplasmic reticulum]

850. KLMA 10782 OG M1 cycle accumulation sec acc kar2p complex (KLMA_10782_cycle_accumulation_sec_acc_Kar2p_complex)
   80 H2O[endoplasmic reticulum] + 80 ATP [endoplasmic reticulum] + KLMA_10782_OG_M1_misf2 [endoplasmic reticulum] → 80 H+[endoplasmic reticulum] + 80 phosphate [endoplasmic reticulum] + 80 ADP [endoplasmic reticulum] + KLMA_10782_OG_M1_misfolding_acc [endoplasmic reticulum]

851. KLMA_10782_OG_M1_COPII_TransM_ERGL1B_sec_Sec12p_Sar1p_Sec23p_Sec24p_Bet1p_Bos1p_complex Pre budding complex forming for soluble proteins (KLMA_10782_COPII_TransM_ERGL1B_sec_Sec12p_Sar1p_Sec23p_Sec24p_Bet1p_Bos1p_complex)
   H2O[endoplasmic reticulum] + GTP [endoplasmic reticulum] + KLMA_10782_OG_M1 [endoplasmic reticulum] → H+[endoplasmic reticulum] + GDP [endoplasmic reticulum] + phosphate [endoplasmic reticulum] + KLMA_10782_OG_M1_COP_coated [endoplasmic reticulum]

852. KLMA_10782_OG_M1_COPII_common_ERGLA_Sec12p_Sar1p_Sec23p_Sec24p_Erv29p COPII formation (KLMA_10782_COPII_ERGL_sec_Sec13p_Sec31p_Sec16p_Sed4p_Sec5p_Sec17p_complex)
   KLMA_10782_OG_M1_COP_coated [endoplasmic reticulum] → KLMA 10782 OG M1 COP coated [cytoplasm]

853. KLMA_10782_OG_M1_COPII_common_ERGLA_Ypt1p_Uso1p_bug1p_Bet3p_Bet5p_Trs20p_Trs23p_Trs31p_Trs33p COPII fusion (KLMA_10782_COPII_ERGL_sec_Ypt1p_Uso1p_bug1p_Bet3p_Bet5p_Trs20p_Trs23p_Trs31p_Trs33p_complex)
   H2O [cytoplasm] + GTP [cytoplasm] + KLMA 10782 OG M1 COP coated [cytoplasm] → H+ [cytoplasm] + phosphate [cytoplasm] + GDP [cytoplasm] + KLMA 10782 OG M1[Golgi] [Golgi]

854. KLMA_10787_DSB_PDI_BIP_NEFS_complex Formation of folding complex with Kar2ATP and disulfide bond formation (KLMA_10787_DSB_sec_BIP_NEFS_complex)
   11.725 H2O[endoplasmic reticulum] + 11.725 ATP [endoplasmic reticulum] + KLMA_10787 [endoplasmic reticulum] → 11.725 H+[endoplasmic reticulum] + 11.725 phosphate [endoplasmic reticulum] + 11.725 ADP [endoplasmic reticulum] + KLMA_10787_Kar2ATPcplx [endoplasmic reticulum]

855. KLMA 10788 ERAD misfold sec Kar2p complex (KLMA_10788_misfold_ERAD_sec_Kar2p_complex)
   11 H2O[endoplasmic reticulum] + 11 ATP [endoplasmic reticulum] + KLMA_10788 [endoplasmic reticulum] → 11 H+[endoplasmic reticulum] + 11 phosphate [endoplasmic reticulum] + 11 ADP [endoplasmic reticulum] + KLMA_10788_misf [endoplasmic reticulum]

856. KLMA 10788 cycle accumulation sec acc kar2p complex (KLMA_10788_cycle_accumulation_sec_acc_Kar2p_complex)
   110 H2O[endoplasmic reticulum] + 110 ATP [endoplasmic reticulum] + KLMA_10788_misf2 [endoplasmic reticulum] → 110 H+[endoplasmic reticulum] + 110 phosphate [endoplasmic reticulum] + 110 ADP [endoplasmic reticulum] + KLMA_10788_misfolding_acc [endoplasmic reticulum]

857. KLMA_10788_COPII_TransM_ERGL1B_sec_Sec12p_Sar1p_Sec23p_Sec24p_Bet1p_Bos1p_complex Pre budding complex forming for soluble proteins (KLMA_10788_COPII_TransM_ERGL1B_sec_Sec12p_Sar1p_Sec23p_Sec24p_Bet1p_Bos1p_complex)
   H2O[endoplasmic reticulum] + GTP [endoplasmic reticulum] + KLMA_10788 [endoplasmic reticulum] → H+[endoplasmic reticulum] + GDP [endoplasmic reticulum] + phosphate [endoplasmic reticulum] + KLMA_10788_COP_coated [endoplasmic reticulum]

858. KLMA_10788_COPII_common_ERGLA_Sec12p_Sar1p_Sec23p_Sec24p_Erv29p COPII formation (KLMA_10788_COPII_ERGL_sec_Sec13p_Sec31p_Sec16p_Sed4p_Sec5p_Sec17p_complex)
   KLMA_10788_COP_coated [endoplasmic reticulum] → KLMA 10788 COP coated [cytoplasm]

859. KLMA_10788_COPII_common_ERGLA_Ypt1p_Uso1p_bug1p_Bet3p_Bet5p_Trs20p_Trs23p_Trs31p_Trs33p COPII fusion (KLMA_10788_COPII_ERGL_sec_Ypt1p_Uso1p_bug1p_Bet3p_Bet5p_Trs20p_Trs23p_Trs31p_Trs33p_complex)
   H2O [cytoplasm] + GTP [cytoplasm] + KLMA 10788 COP coated [cytoplasm] → H+ [cytoplasm] + phosphate [cytoplasm] + GDP [cytoplasm] + KLMA_10788[Golgi] [Golgi]

860. KLMA 10789 ERAD misfold sec Kar2p complex (KLMA_10789_misfold_ERAD_sec_Kar2p_complex)
   15 H2O[endoplasmic reticulum] + 15 ATP [endoplasmic reticulum] + KLMA_10789 [endoplasmic reticulum] → 15 H+[endoplasmic reticulum] + 15 phosphate [endoplasmic reticulum] + 15 ADP [endoplasmic reticulum] + KLMA_10789_misf [endoplasmic reticulum]

861. KLMA 10789 cycle accumulation sec acc kar2p complex (KLMA_10789_cycle_accumulation_sec_acc_Kar2p_complex)
   150 H2O[endoplasmic reticulum] + 150 ATP [endoplasmic reticulum] + KLMA_10789_misf2 [endoplasmic reticulum] → 150 H+[endoplasmic reticulum] + 150 phosphate [endoplasmic reticulum] + 150 ADP [endoplasmic reticulum] + KLMA_10789_misfolding_acc [endoplasmic reticulum]

862. KLMA_10789_COPII_TransM_ERGL1B_sec_Sec12p_Sar1p_Sec23p_Sec24p_Bet1p_Bos1p_complex Pre budding complex forming for soluble proteins (KLMA_10789_COPII_TransM_ERGL1B_sec_Sec12p_Sar1p_Sec23p_Sec24p_Bet1p_Bos1p_complex)
   H2O[endoplasmic reticulum] + GTP [endoplasmic reticulum] + KLMA_10789 [endoplasmic reticulum] → H+[endoplasmic reticulum] + GDP [endoplasmic reticulum] + phosphate [endoplasmic reticulum] + KLMA_10789_COP_coated [endoplasmic reticulum]

863. KLMA_10789_COPII_common_ERGLA_Sec12p_Sar1p_Sec23p_Sec24p_Erv29p COPII formation (KLMA_10789_COPII_ERGL_sec_Sec13p_Sec31p_Sec16p_Sed4p_Sec5p_Sec17p_complex)
   KLMA_10789_COP_coated [endoplasmic reticulum] → KLMA 10789 COP coated [cytoplasm]

864. KLMA_10789_COPII_common_ERGLA_Ypt1p_Uso1p_bug1p_Bet3p_Bet5p_Trs20p_Trs23p_Trs31p_Trs33p COPII fusion (KLMA_10789_COPII_ERGL_sec_Ypt1p_Uso1p_bug1p_Bet3p_Bet5p_Trs20p_Trs23p_Trs31p_Trs33p_complex)
   H2O [cytoplasm] + GTP [cytoplasm] + KLMA 10789 COP coated [cytoplasm] → H+ [cytoplasm] + phosphate [cytoplasm] + GDP [cytoplasm] + KLMA_10789[Golgi] [Golgi]

865. KLMA_10811_M9_ER demanosylation_s_ERAD3A_sec_Mns1p_complex (KLMA_10811_ERAD3A_sec_Mns1p_complex)
   3 H2O[endoplasmic reticulum] + KLMA_10811_M9_misf_G1 [endoplasmic reticulum] → 3 D-mannose [endoplasmic reticulum] + KLMA_10811_M9_misf_G2 [endoplasmic reticulum]

866. KLMA_10811_M9_ERNG_FL_NG_Htm1p_Pdi1P complex ER demanosylation (KLMA_10811_ERAD4A_sec_Mnl1p_Pdi1p_complex)
   3 H2O[endoplasmic reticulum] + KLMA_10811_M9_misf_G2 [endoplasmic reticulum] → 3 D-mannose [endoplasmic reticulum] + KLMA_10811_M9_misf_G3 [endoplasmic reticulum]

867. KLMA 10811 M9 cycle accumulation sec acc kar2p complex (KLMA_10811_cycle_accumulation_sec_acc_Kar2p_complex)
   50 H2O[endoplasmic reticulum] + 50 ATP [endoplasmic reticulum] + KLMA_10811_M9_misf2 [endoplasmic reticulum] → 50 H+[endoplasmic reticulum] + 50 phosphate [endoplasmic reticulum] + 50 ADP [endoplasmic reticulum] + KLMA_10811_M9_misfolding_acc [endoplasmic reticulum]

868. KLMA_10831_M9_ER demanosylation_s_ERAD3A_sec_Mns1p_complex (KLMA_10831_ERAD3A_sec_Mns1p_complex)
   5 H2O[endoplasmic reticulum] + KLMA_10831_M9_misf_G1 [endoplasmic reticulum] → 5 D-mannose [endoplasmic reticulum] + KLMA_10831_M9_misf_G2 [endoplasmic reticulum]

869. KLMA_10831_M9_ERNG_FL_NG_Htm1p_Pdi1P complex ER demanosylation (KLMA_10831_ERAD4A_sec_Mnl1p_Pdi1p_complex)
   5 H2O[endoplasmic reticulum] + KLMA_10831_M9_misf_G2 [endoplasmic reticulum] → 5 D-mannose [endoplasmic reticulum] + KLMA_10831_M9_misf_G3 [endoplasmic reticulum]

870. KLMA 10831 M9 cycle accumulation sec acc kar2p complex (KLMA_10831_cycle_accumulation_sec_acc_Kar2p_complex)
   140 H2O[endoplasmic reticulum] + 140 ATP [endoplasmic reticulum] + KLMA_10831_M9_misf2 [endoplasmic reticulum] → 140 H+[endoplasmic reticulum] + 140 phosphate [endoplasmic reticulum] + 140 ADP [endoplasmic reticulum] + KLMA_10831_M9_misfolding_acc [endoplasmic reticulum]

871. KLMA_10834_DSB_PDI_BIP_NEFS_complex Formation of folding complex with Kar2ATP and disulfide bond formation (KLMA_10834_DSB_sec_BIP_NEFS_complex)
   12.05 H2O[endoplasmic reticulum] + 12.05 ATP [endoplasmic reticulum] + KLMA_10834 [endoplasmic reticulum] → 12.05 H+[endoplasmic reticulum] + 12.05 phosphate [endoplasmic reticulum] + 12.05 ADP [endoplasmic reticulum] + KLMA_10834_Kar2ATPcplx [endoplasmic reticulum]

872. KLMA 10836 ERAD misfold sec Kar2p complex (KLMA_10836_misfold_ERAD_sec_Kar2p_complex)
   13 H2O[endoplasmic reticulum] + 13 ATP [endoplasmic reticulum] + KLMA_10836 [endoplasmic reticulum] → 13 H+[endoplasmic reticulum] + 13 phosphate [endoplasmic reticulum] + 13 ADP [endoplasmic reticulum] + KLMA_10836_misf [endoplasmic reticulum]

873. KLMA 10836 cycle accumulation sec acc kar2p complex (KLMA_10836_cycle_accumulation_sec_acc_Kar2p_complex)
   130 H2O[endoplasmic reticulum] + 130 ATP [endoplasmic reticulum] + KLMA_10836_misf2 [endoplasmic reticulum] → 130 H+[endoplasmic reticulum] + 130 phosphate [endoplasmic reticulum] + 130 ADP [endoplasmic reticulum] + KLMA_10836_misfolding_acc [endoplasmic reticulum]

874. KLMA_10836_COPII_TransM_ERGL1B_sec_Sec12p_Sar1p_Sec23p_Sec24p_Bet1p_Bos1p_complex Pre budding complex forming for soluble proteins (KLMA_10836_COPII_TransM_ERGL1B_sec_Sec12p_Sar1p_Sec23p_Sec24p_Bet1p_Bos1p_complex)
   H2O[endoplasmic reticulum] + GTP [endoplasmic reticulum] + KLMA_10836 [endoplasmic reticulum] → H+[endoplasmic reticulum] + GDP [endoplasmic reticulum] + phosphate [endoplasmic reticulum] + KLMA_10836_COP_coated [endoplasmic reticulum]

875. KLMA_10836_COPII_common_ERGLA_Sec12p_Sar1p_Sec23p_Sec24p_Erv29p COPII formation (KLMA_10836_COPII_ERGL_sec_Sec13p_Sec31p_Sec16p_Sed4p_Sec5p_Sec17p_complex)
   KLMA_10836_COP_coated [endoplasmic reticulum] → KLMA 10836 COP coated [cytoplasm]

876. KLMA_10836_COPII_common_ERGLA_Ypt1p_Uso1p_bug1p_Bet3p_Bet5p_Trs20p_Trs23p_Trs31p_Trs33p COPII fusion (KLMA_10836_COPII_ERGL_sec_Ypt1p_Uso1p_bug1p_Bet3p_Bet5p_Trs20p_Trs23p_Trs31p_Trs33p_complex)
   H2O [cytoplasm] + GTP [cytoplasm] + KLMA 10836 COP coated [cytoplasm] → H+ [cytoplasm] + phosphate [cytoplasm] + GDP [cytoplasm] + KLMA_10836[Golgi] [Golgi]

877. KLMA 20004 ERAD misfold sec Kar2p complex (KLMA_20004_misfold_ERAD_sec_Kar2p_complex)
   20 H2O[endoplasmic reticulum] + 20 ATP [endoplasmic reticulum] + KLMA_20004 [endoplasmic reticulum] → 20 H+[endoplasmic reticulum] + 20 phosphate [endoplasmic reticulum] + 20 ADP [endoplasmic reticulum] + KLMA_20004_misf [endoplasmic reticulum]

878. KLMA 20004 cycle accumulation sec acc kar2p complex (KLMA_20004_cycle_accumulation_sec_acc_Kar2p_complex)
   200 H2O[endoplasmic reticulum] + 200 ATP [endoplasmic reticulum] + KLMA_20004_misf2 [endoplasmic reticulum] → 200 H+[endoplasmic reticulum] + 200 phosphate [endoplasmic reticulum] + 200 ADP [endoplasmic reticulum] + KLMA_20004_misfolding_acc [endoplasmic reticulum]

879. KLMA_20004_COPII_TransM_ERGL1B_sec_Sec12p_Sar1p_Sec23p_Sec24p_Bet1p_Bos1p_complex Pre budding complex forming for soluble proteins (KLMA_20004_COPII_TransM_ERGL1B_sec_Sec12p_Sar1p_Sec23p_Sec24p_Bet1p_Bos1p_complex)
   H2O[endoplasmic reticulum] + GTP [endoplasmic reticulum] + KLMA_20004 [endoplasmic reticulum] → H+[endoplasmic reticulum] + GDP [endoplasmic reticulum] + phosphate [endoplasmic reticulum] + KLMA_20004_COP_coated [endoplasmic reticulum]

880. KLMA_20004_COPII_common_ERGLA_Sec12p_Sar1p_Sec23p_Sec24p_Erv29p COPII formation (KLMA_20004_COPII_ERGL_sec_Sec13p_Sec31p_Sec16p_Sed4p_Sec5p_Sec17p_complex)
   KLMA_20004_COP_coated [endoplasmic reticulum] → KLMA 20004 COP coated [cytoplasm]

881. KLMA_20004_COPII_common_ERGLA_Ypt1p_Uso1p_bug1p_Bet3p_Bet5p_Trs20p_Trs23p_Trs31p_Trs33p COPII fusion (KLMA_20004_COPII_ERGL_sec_Ypt1p_Uso1p_bug1p_Bet3p_Bet5p_Trs20p_Trs23p_Trs31p_Trs33p_complex)
   H2O [cytoplasm] + GTP [cytoplasm] + KLMA 20004 COP coated [cytoplasm] → H+ [cytoplasm] + phosphate [cytoplasm] + GDP [cytoplasm] + KLMA_20004[Golgi] [Golgi]

882. KLMA_20008_OG_M1_M9_ER demanosylation_s_ERAD3A_sec_Mns1p_complex (KLMA_20008_ERAD3A_sec_Mns1p_complex)
   3 H2O[endoplasmic reticulum] + KLMA_20008_OG_M1_M9_misf_G1 [endoplasmic reticulum] → 3 D-mannose [endoplasmic reticulum] + KLMA_20008_OG_M1_M9_misf_G2 [endoplasmic reticulum]

883. KLMA_20008_OG_M1_M9_ERNG_FL_NG_Htm1p_Pdi1P complex ER demanosylation (KLMA_20008_ERAD4A_sec_Mnl1p_Pdi1p_complex)
   3 H2O[endoplasmic reticulum] + KLMA_20008_OG_M1_M9_misf_G2 [endoplasmic reticulum] → 3 D-mannose [endoplasmic reticulum] + KLMA_20008_OG_M1_M9_misf_G3 [endoplasmic reticulum]

884. KLMA 20008 OG M1 M9 cycle accumulation sec acc kar2p complex (KLMA_20008_cycle_accumulation_sec_acc_Kar2p_complex)
   180 H2O[endoplasmic reticulum] + 180 ATP [endoplasmic reticulum] + KLMA_20008_OG_M1_M9_misf2 [endoplasmic reticulum] → 180 H+[endoplasmic reticulum] + 180 phosphate [endoplasmic reticulum] + 180 ADP [endoplasmic reticulum] + KLMA_20008_OG_M1_M9_misfolding_acc [endoplasmic reticulum]

885. KLMA 20009 ERAD misfold sec Kar2p complex (KLMA_20009_misfold_ERAD_sec_Kar2p_complex)
   7 H2O[endoplasmic reticulum] + 7 ATP [endoplasmic reticulum] + KLMA_20009 [endoplasmic reticulum] → 7 H+[endoplasmic reticulum] + 7 phosphate [endoplasmic reticulum] + 7 ADP [endoplasmic reticulum] + KLMA_20009_misf [endoplasmic reticulum]

886. KLMA 20009 cycle accumulation sec acc kar2p complex (KLMA_20009_cycle_accumulation_sec_acc_Kar2p_complex)
   70 H2O[endoplasmic reticulum] + 70 ATP [endoplasmic reticulum] + KLMA_20009_misf2 [endoplasmic reticulum] → 70 H+[endoplasmic reticulum] + 70 phosphate [endoplasmic reticulum] + 70 ADP [endoplasmic reticulum] + KLMA_20009_misfolding_acc [endoplasmic reticulum]

887. KLMA_20009_COPII_TransM_ERGL1B_sec_Sec12p_Sar1p_Sec23p_Sec24p_Bet1p_Bos1p_complex Pre budding complex forming for soluble proteins (KLMA_20009_COPII_TransM_ERGL1B_sec_Sec12p_Sar1p_Sec23p_Sec24p_Bet1p_Bos1p_complex)
   H2O[endoplasmic reticulum] + GTP [endoplasmic reticulum] + KLMA_20009 [endoplasmic reticulum] → H+[endoplasmic reticulum] + GDP [endoplasmic reticulum] + phosphate [endoplasmic reticulum] + KLMA_20009_COP_coated [endoplasmic reticulum]

888. KLMA_20009_COPII_common_ERGLA_Sec12p_Sar1p_Sec23p_Sec24p_Erv29p COPII formation (KLMA_20009_COPII_ERGL_sec_Sec13p_Sec31p_Sec16p_Sed4p_Sec5p_Sec17p_complex)
   KLMA_20009_COP_coated [endoplasmic reticulum] → KLMA 20009 COP coated [cytoplasm]

889. KLMA_20009_COPII_common_ERGLA_Ypt1p_Uso1p_bug1p_Bet3p_Bet5p_Trs20p_Trs23p_Trs31p_Trs33p COPII fusion (KLMA_20009_COPII_ERGL_sec_Ypt1p_Uso1p_bug1p_Bet3p_Bet5p_Trs20p_Trs23p_Trs31p_Trs33p_complex)
   H2O [cytoplasm] + GTP [cytoplasm] + KLMA 20009 COP coated [cytoplasm] → H+ [cytoplasm] + phosphate [cytoplasm] + GDP [cytoplasm] + KLMA_20009[Golgi] [Golgi]

890. KLMA 20033 ERAD misfold sec Kar2p complex (KLMA_20033_misfold_ERAD_sec_Kar2p_complex)
   12 H2O[endoplasmic reticulum] + 12 ATP [endoplasmic reticulum] + KLMA_20033 [endoplasmic reticulum] → 12 H+[endoplasmic reticulum] + 12 phosphate [endoplasmic reticulum] + 12 ADP [endoplasmic reticulum] + KLMA_20033_misf [endoplasmic reticulum]

891. KLMA 20033 cycle accumulation sec acc kar2p complex (KLMA_20033_cycle_accumulation_sec_acc_Kar2p_complex)
   120 H2O[endoplasmic reticulum] + 120 ATP [endoplasmic reticulum] + KLMA_20033_misf2 [endoplasmic reticulum] → 120 H+[endoplasmic reticulum] + 120 phosphate [endoplasmic reticulum] + 120 ADP [endoplasmic reticulum] + KLMA_20033_misfolding_acc [endoplasmic reticulum]

892. KLMA_20033_COPII_TransM_ERGL1B_sec_Sec12p_Sar1p_Sec23p_Sec24p_Bet1p_Bos1p_complex Pre budding complex forming for soluble proteins (KLMA_20033_COPII_TransM_ERGL1B_sec_Sec12p_Sar1p_Sec23p_Sec24p_Bet1p_Bos1p_complex)
   H2O[endoplasmic reticulum] + GTP [endoplasmic reticulum] + KLMA_20033 [endoplasmic reticulum] → H+[endoplasmic reticulum] + GDP [endoplasmic reticulum] + phosphate [endoplasmic reticulum] + KLMA_20033_COP_coated [endoplasmic reticulum]

893. KLMA_20033_COPII_common_ERGLA_Sec12p_Sar1p_Sec23p_Sec24p_Erv29p COPII formation (KLMA_20033_COPII_ERGL_sec_Sec13p_Sec31p_Sec16p_Sed4p_Sec5p_Sec17p_complex)
   KLMA_20033_COP_coated [endoplasmic reticulum] → KLMA 20033 COP coated [cytoplasm]

894. KLMA_20033_COPII_common_ERGLA_Ypt1p_Uso1p_bug1p_Bet3p_Bet5p_Trs20p_Trs23p_Trs31p_Trs33p COPII fusion (KLMA_20033_COPII_ERGL_sec_Ypt1p_Uso1p_bug1p_Bet3p_Bet5p_Trs20p_Trs23p_Trs31p_Trs33p_complex)
   H2O [cytoplasm] + GTP [cytoplasm] + KLMA 20033 COP coated [cytoplasm] → H+ [cytoplasm] + phosphate [cytoplasm] + GDP [cytoplasm] + KLMA_20033[Golgi] [Golgi]

895. KLMA 20048 ERAD misfold sec Kar2p complex (KLMA_20048_misfold_ERAD_sec_Kar2p_complex)
   19 H2O[endoplasmic reticulum] + 19 ATP [endoplasmic reticulum] + KLMA_20048 [endoplasmic reticulum] → 19 H+[endoplasmic reticulum] + 19 phosphate [endoplasmic reticulum] + 19 ADP [endoplasmic reticulum] + KLMA_20048_misf [endoplasmic reticulum]

896. KLMA_30124_GPI_GPI transfer using sugar and lipid dispatched from misfolded GPI protein_GPIR_complex (KLMA_30124_GPIRIB_sec_GPIR_complex)
   6-O-2-O-alpha-D-mannosyl-(1-2)-{alpha-D-mannosyl-2-O-((2-aminoethyl)phosphoryl)-(1-2)-alpha-D-mannosyl-(1-6)-2-O-((2-aminoethyl)phosphoryl)-alpha-D-mannosyl-(1-4)-alpha-D-glucosaminyl}-O-inositol-P-ceramide C (C26) [endoplasmic reticulum] + KLMA_30124 [endoplasmic reticulum] → H2O[endoplasmic reticulum] + KLMA_30124_GPI_G6 [endoplasmic reticulum]

897. KLMA 30124 GPI G6 ERAD misfold sec Kar2p complex (KLMA_30124_misfold_ERAD_sec_Kar2p_complex)
   5 H2O[endoplasmic reticulum] + 5 ATP [endoplasmic reticulum] + KLMA_30124_GPI_G6 [endoplasmic reticulum] → 5 H+[endoplasmic reticulum] + 5 phosphate [endoplasmic reticulum] + 5 ADP [endoplasmic reticulum] + KLMA_30124_GPI_G6_misf [endoplasmic reticulum]

898. KLMA_30124_GPI_G6_COPII_GPI_ERGL1C_sec_Sec12p_Sar1p_Sec23p_Sec24p_Emp24p_Erp1p_Erp2p_Erv25p_Bos1p_Bet1p_complex Pre budding complex forming for GPI-anchored proteins (KLMA_30124_COPII_GPI_ERGL1C_sec_Sec12p_Sar1p_Sec23p_Sec24p_Emp24p_Erp1p_Erp2p_Erv25p_Bos1p_Bet1p_complex)
   H2O[endoplasmic reticulum] + GTP [endoplasmic reticulum] + KLMA_30124_GPI_G6 [endoplasmic reticulum] → H+[endoplasmic reticulum] + GDP [endoplasmic reticulum] + phosphate [endoplasmic reticulum] + KLMA_30124_GPI_G6_GPI_G1_COP [endoplasmic reticulum]

899. KLMA_30124_GPI_G6_COPII_GPI_ERGLB_Sec13p_Sec31p_Sec16p_Sed4p_Sec5p_Sec17p COPII formation (KLMA_30124_COPII_ERGL_sec_Sec13p_Sec31p_Sec16p_Sed4p_Sec5p_Sec17p_complex)
   KLMA_30124_GPI_G6_GPI_G1_COP [endoplasmic reticulum] → KLMA 30124 GPI G6 GPI G2 COP [cytoplasm]

900. KLMA_30124_GPI_G6_COPII_GPI_ERGLB_Ypt1p_Uso1p_bug1p_Bet3p_Bet5p_Trs20p_Trs23p_Trs31p_Trs33p COPII fusion (KLMA_30124_COPII_ERGL_sec_Ypt1p_Uso1p_bug1p_Bet3p_Bet5p_Trs20p_Trs23p_Trs31p_Trs33p_complex)
   H2O [cytoplasm] + GTP [cytoplasm] + KLMA 30124 GPI G6 GPI G2 COP [cytoplasm] → H+ [cytoplasm] + phosphate [cytoplasm] + GDP [cytoplasm] + KLMA 30124 GPI G6[Golgi] [Golgi]

901. KLMA 20048 cycle accumulation sec acc kar2p complex (KLMA_20048_cycle_accumulation_sec_acc_Kar2p_complex)
   190 H2O[endoplasmic reticulum] + 190 ATP [endoplasmic reticulum] + KLMA_20048_misf2 [endoplasmic reticulum] → 190 H+[endoplasmic reticulum] + 190 phosphate [endoplasmic reticulum] + 190 ADP [endoplasmic reticulum] + KLMA_20048_misfolding_acc [endoplasmic reticulum]

902. KLMA_20048_s_COPII_normal_ERGL1A_sec_Sec12p_Sar1p_Sec23p_Sec24p_Erv29p_Bet1p_Bos1p_complex Pre budding complex forming for soluble proteins (KLMA_20048_COPII_normal_ERGL1A_sec_Sec12p_Sar1p_Sec23p_Sec24p_Erv29p_Bet1p_Bos1p_complex)
   H2O[endoplasmic reticulum] + GTP [endoplasmic reticulum] + KLMA_20048 [endoplasmic reticulum] → H+[endoplasmic reticulum] + GDP [endoplasmic reticulum] + phosphate [endoplasmic reticulum] + KLMA_20048_COP_coated [endoplasmic reticulum]

903. KLMA_20048_COPII_common_ERGLA_Sec12p_Sar1p_Sec23p_Sec24p_Erv29p COPII formation (KLMA_20048_COPII_ERGL_sec_Sec13p_Sec31p_Sec16p_Sed4p_Sec5p_Sec17p_complex)
   KLMA_20048_COP_coated [endoplasmic reticulum] → KLMA 20048 COP coated [cytoplasm]

904. KLMA_20048_COPII_common_ERGLA_Ypt1p_Uso1p_bug1p_Bet3p_Bet5p_Trs20p_Trs23p_Trs31p_Trs33p COPII fusion (KLMA_20048_COPII_ERGL_sec_Ypt1p_Uso1p_bug1p_Bet3p_Bet5p_Trs20p_Trs23p_Trs31p_Trs33p_complex)
   H2O [cytoplasm] + GTP [cytoplasm] + KLMA 20048 COP coated [cytoplasm] → H+ [cytoplasm] + phosphate [cytoplasm] + GDP [cytoplasm] + KLMA_20048[Golgi] [Golgi]

905. KLMA_20085_GPI_removal of the unsaturated acyl chain at the sn-2 position of diacylglycerol to form lyso-GPI_Per1p (KLMA_20085_GPIRIII_sec_Per1p_complex)
   H2O[endoplasmic reticulum] + KLMA_20085_GPI_G2 [endoplasmic reticulum] → oleate [endoplasmic reticulum] + KLMA_20085_GPI_G3 [endoplasmic reticulum]

906. KLMA_20085_GPI_C26 saturated acyl chain is transferred to the sn-2 position_Gup1p (KLMA_20085_GPIRIV_sec_Gup1p_complex)
   hexacosanoyl-CoA [endoplasmic reticulum] + KLMA_20085_GPI_G3 [endoplasmic reticulum] → H+[endoplasmic reticulum] + coenzyme A[endoplasmic reticulum] + KLMA_20085_GPI_G4 [endoplasmic reticulum]

907. KLMA_20085_GPI_the lipid moiety is further changed to ceramide consisting of PHS with a hydroxy-C26 fatty acid_Cwh43p_Gpi7p_Mcd4p_complex (KLMA_20085_GPIRV_sec_Cwh43p_Gpi7p_Mcd4p_complex)
   ceramide-3(C26) [endoplasmic reticulum] + KLMA_20085_GPI_G4 [endoplasmic reticulum] → 1,2-diacyl-sn-glycerol[endoplasmic reticulum] + KLMA_20085_GPI_G5 [endoplasmic reticulum]

908. KLMA_20085_GPI_removes a PEtN on the second mannose_Ted1p (KLMA_20085_GPIRVI_sec_Ted1p_complex)
   H2O[endoplasmic reticulum] + KLMA_20085_GPI_G5 [endoplasmic reticulum] → O-phosphoethanolamine [endoplasmic reticulum] + KLMA_20085_GPI_G6 [endoplasmic reticulum]

909. KLMA_20085_GPI_G6_M9_ER demanosylation_s_ERAD3A_sec_Mns1p_complex (KLMA_20085_ERAD3A_sec_Mns1p_complex)
   H2O[endoplasmic reticulum] + KLMA_20085_GPI_G6_M9_misf_G1 [endoplasmic reticulum] → D-mannose [endoplasmic reticulum] + KLMA_20085_GPI_G6_M9_misf_G2 [endoplasmic reticulum]

910. KLMA_20085_GPI_G6_M9_ERNG_FL_NG_Htm1p_Pdi1P complex ER demanosylation (KLMA_20085_ERAD4A_sec_Mnl1p_Pdi1p_complex)
   H2O[endoplasmic reticulum] + KLMA_20085_GPI_G6_M9_misf_G2 [endoplasmic reticulum] → D-mannose [endoplasmic reticulum] + KLMA_20085_GPI_G6_M9_misf_G3 [endoplasmic reticulum]

911. KLMA 20085 GPI G6 M9 GPImisfoldII (KLMA_20085_ERAD5A)
   H2O[endoplasmic reticulum] + KLMA_20085_GPI_G6_M9_misf_G3 [endoplasmic reticulum] → 6-O-2-O-alpha-D-mannosyl-(1-2)-{alpha-D-mannosyl-2-O-((2-aminoethyl)phosphoryl)-(1-2)-alpha-D-mannosyl-(1-6)-2-O-((2-aminoethyl)phosphoryl)-alpha-D-mannosyl-(1-4)-alpha-D-glucosaminyl}-O-inositol-P-ceramide C (C26) [endoplasmic reticulum] + KLMA_20085_GPI_G6_M9_misf_G4 [endoplasmic reticulum]

912. KLMA_30164_GPI_GPI transfer using sugar and lipid dispatched from misfolded GPI protein_GPIR_complex (KLMA_30164_GPIRIB_sec_GPIR_complex)
   6-O-2-O-alpha-D-mannosyl-(1-2)-{alpha-D-mannosyl-2-O-((2-aminoethyl)phosphoryl)-(1-2)-alpha-D-mannosyl-(1-6)-2-O-((2-aminoethyl)phosphoryl)-alpha-D-mannosyl-(1-4)-alpha-D-glucosaminyl}-O-inositol-P-ceramide C (C26) [endoplasmic reticulum] + KLMA_30164 [endoplasmic reticulum] → H2O[endoplasmic reticulum] + KLMA_30164_GPI_G6 [endoplasmic reticulum]

913. KLMA_30164_GPI_G6_ERNG_NG_OSTC_complex ER N-glycosylation (KLMA_30164_ERNG_NG_sec_OSTC_complex)
   2 Glucose(3)Mannose(9)GlucoseNAc(2)-PP-dolichol [endoplasmic reticulum] + KLMA_30164_GPI_G6 [endoplasmic reticulum] → 2 dolichyl phosphate[endoplasmic reticulum] + KLMA_30164_GPI_G6_G3M9 [endoplasmic reticulum]

914. KLMA_30164_GPI_G6_ERNG_FLI_NG_Cwh41p_complex ER Glycan trimming I (KLMA_30164_ERNG_FLI_NG_sec_Cwh41p_complex)
   2 H2O[endoplasmic reticulum] + KLMA_30164_GPI_G6_G3M9 [endoplasmic reticulum] → 2 D-glucose[endoplasmic reticulum] + KLMA_30164_GPI_G6_G2M9 [endoplasmic reticulum]

915. KLMA_30164_GPI_G6_ERNG_FLII_NG_Rot2p_complex ER Glycan trimming II (KLMA_30164_ERNG_FLII_NG_sec_Rot2p_complex)
   2 H2O[endoplasmic reticulum] + KLMA_30164_GPI_G6_G2M9 [endoplasmic reticulum] → 2 D-glucose[endoplasmic reticulum] + KLMA_30164_GPI_G6_G1M9 [endoplasmic reticulum]

916. KLMA_30164_GPI_G6_ERNG_FLIII_NG_Rot2p_complex ER Glycan trimming III (KLMA_30164_ERNG_FLIII_NG_sec_Rot2p_complex)
   2 H2O[endoplasmic reticulum] + KLMA_30164_GPI_G6_G1M9 [endoplasmic reticulum] → 2 D-glucose[endoplasmic reticulum] + KLMA_30164_GPI_G6_M9 [endoplasmic reticulum]

917. KLMA_30164_GPI_G6_ERNG_FLIV_NG_Mns1p_complex ER demanosylation I (KLMA_30164_ERNG_FLIV_NG_sec_Mns1p_complex)
   2 H2O[endoplasmic reticulum] + KLMA_30164_GPI_G6_M9 [endoplasmic reticulum] → 2 D-mannose [endoplasmic reticulum] + KLMA_30164_GPI_G6_M8 [endoplasmic reticulum]

918. KLMA_30164_GPI_G6_M8_COPII_GPI_ERGL1C_sec_Sec12p_Sar1p_Sec23p_Sec24p_Emp24p_Erp1p_Erp2p_Erv25p_Bos1p_Bet1p_complex Pre budding complex forming for GPI-anchored proteins (KLMA_30164_COPII_GPI_ERGL1C_sec_Sec12p_Sar1p_Sec23p_Sec24p_Emp24p_Erp1p_Erp2p_Erv25p_Bos1p_Bet1p_complex)
   H2O[endoplasmic reticulum] + GTP [endoplasmic reticulum] + KLMA_30164_GPI_G6_M8 [endoplasmic reticulum] → H+[endoplasmic reticulum] + GDP [endoplasmic reticulum] + phosphate [endoplasmic reticulum] + KLMA_30164_GPI_G6_M8_GPI_G1_COP [endoplasmic reticulum]

919. KLMA_30164_GPI_G6_M8_COPII_GPI_ERGLB_Sec13p_Sec31p_Sec16p_Sed4p_Sec5p_Sec17p COPII formation (KLMA_30164_COPII_ERGL_sec_Sec13p_Sec31p_Sec16p_Sed4p_Sec5p_Sec17p_complex)
   KLMA_30164_GPI_G6_M8_GPI_G1_COP [endoplasmic reticulum] → KLMA 30164 GPI G6 M8 GPI G2 COP [cytoplasm]

920. KLMA_30164_GPI_G6_M8_COPII_GPI_ERGLB_Ypt1p_Uso1p_bug1p_Bet3p_Bet5p_Trs20p_Trs23p_Trs31p_Trs33p COPII fusion (KLMA_30164_COPII_ERGL_sec_Ypt1p_Uso1p_bug1p_Bet3p_Bet5p_Trs20p_Trs23p_Trs31p_Trs33p_complex)
   H2O [cytoplasm] + GTP [cytoplasm] + KLMA 30164 GPI G6 M8 GPI G2 COP [cytoplasm] → H+ [cytoplasm] + phosphate [cytoplasm] + GDP [cytoplasm] + KLMA 30164 GPI G6 M8[Golgi] [Golgi]

921. KLMA 30164 GPI G6 M9 ERAD misfold sec Kar2p complex (KLMA_30164_misfold_ERAD_sec_Kar2p_complex)
   11 H2O[endoplasmic reticulum] + 11 ATP [endoplasmic reticulum] + KLMA_30164_GPI_G6_M9 [endoplasmic reticulum] → 11 H+[endoplasmic reticulum] + 11 phosphate [endoplasmic reticulum] + 11 ADP [endoplasmic reticulum] + KLMA_30164_GPI_G6_M9_misf [endoplasmic reticulum]

922. KLMA 20085 GPI G6 M9 cycle accumulation sec acc kar2p complex (KLMA_20085_cycle_accumulation_sec_acc_Kar2p_complex)
   50 H2O[endoplasmic reticulum] + 50 ATP [endoplasmic reticulum] + KLMA_20085_GPI_G6_M9_misf2 [endoplasmic reticulum] → 50 H+[endoplasmic reticulum] + 50 phosphate [endoplasmic reticulum] + 50 ADP [endoplasmic reticulum] + KLMA_20085_GPI_G6_M9_misfolding_acc [endoplasmic reticulum]

923. KLMA 20093 ERAD misfold sec Kar2p complex (KLMA_20093_misfold_ERAD_sec_Kar2p_complex)
   6 H2O[endoplasmic reticulum] + 6 ATP [endoplasmic reticulum] + KLMA_20093 [endoplasmic reticulum] → 6 H+[endoplasmic reticulum] + 6 phosphate [endoplasmic reticulum] + 6 ADP [endoplasmic reticulum] + KLMA_20093_misf [endoplasmic reticulum]

924. KLMA 20093 cycle accumulation sec acc kar2p complex (KLMA_20093_cycle_accumulation_sec_acc_Kar2p_complex)
   60 H2O[endoplasmic reticulum] + 60 ATP [endoplasmic reticulum] + KLMA_20093_misf2 [endoplasmic reticulum] → 60 H+[endoplasmic reticulum] + 60 phosphate [endoplasmic reticulum] + 60 ADP [endoplasmic reticulum] + KLMA_20093_misfolding_acc [endoplasmic reticulum]

925. KLMA_20093_s_COPII_normal_ERGL1A_sec_Sec12p_Sar1p_Sec23p_Sec24p_Erv29p_Bet1p_Bos1p_complex Pre budding complex forming for soluble proteins (KLMA_20093_COPII_normal_ERGL1A_sec_Sec12p_Sar1p_Sec23p_Sec24p_Erv29p_Bet1p_Bos1p_complex)
   H2O[endoplasmic reticulum] + GTP [endoplasmic reticulum] + KLMA_20093 [endoplasmic reticulum] → H+[endoplasmic reticulum] + GDP [endoplasmic reticulum] + phosphate [endoplasmic reticulum] + KLMA_20093_COP_coated [endoplasmic reticulum]

926. KLMA_20093_COPII_common_ERGLA_Sec12p_Sar1p_Sec23p_Sec24p_Erv29p COPII formation (KLMA_20093_COPII_ERGL_sec_Sec13p_Sec31p_Sec16p_Sed4p_Sec5p_Sec17p_complex)
   KLMA_20093_COP_coated [endoplasmic reticulum] → KLMA 20093 COP coated [cytoplasm]

927. KLMA_20093_COPII_common_ERGLA_Ypt1p_Uso1p_bug1p_Bet3p_Bet5p_Trs20p_Trs23p_Trs31p_Trs33p COPII fusion (KLMA_20093_COPII_ERGL_sec_Ypt1p_Uso1p_bug1p_Bet3p_Bet5p_Trs20p_Trs23p_Trs31p_Trs33p_complex)
   H2O [cytoplasm] + GTP [cytoplasm] + KLMA 20093 COP coated [cytoplasm] → H+ [cytoplasm] + phosphate [cytoplasm] + GDP [cytoplasm] + KLMA_20093[Golgi] [Golgi]

928. KLMA 20099 ERAD misfold sec Kar2p complex (KLMA_20099_misfold_ERAD_sec_Kar2p_complex)
   7 H2O[endoplasmic reticulum] + 7 ATP [endoplasmic reticulum] + KLMA_20099 [endoplasmic reticulum] → 7 H+[endoplasmic reticulum] + 7 phosphate [endoplasmic reticulum] + 7 ADP [endoplasmic reticulum] + KLMA_20099_misf [endoplasmic reticulum]

929. KLMA 20099 cycle accumulation sec acc kar2p complex (KLMA_20099_cycle_accumulation_sec_acc_Kar2p_complex)
   70 H2O[endoplasmic reticulum] + 70 ATP [endoplasmic reticulum] + KLMA_20099_misf2 [endoplasmic reticulum] → 70 H+[endoplasmic reticulum] + 70 phosphate [endoplasmic reticulum] + 70 ADP [endoplasmic reticulum] + KLMA_20099_misfolding_acc [endoplasmic reticulum]

930. KLMA_20099_COPII_TransM_ERGL1B_sec_Sec12p_Sar1p_Sec23p_Sec24p_Bet1p_Bos1p_complex Pre budding complex forming for soluble proteins (KLMA_20099_COPII_TransM_ERGL1B_sec_Sec12p_Sar1p_Sec23p_Sec24p_Bet1p_Bos1p_complex)
   H2O[endoplasmic reticulum] + GTP [endoplasmic reticulum] + KLMA_20099 [endoplasmic reticulum] → H+[endoplasmic reticulum] + GDP [endoplasmic reticulum] + phosphate [endoplasmic reticulum] + KLMA_20099_COP_coated [endoplasmic reticulum]

931. KLMA_20099_COPII_common_ERGLA_Sec12p_Sar1p_Sec23p_Sec24p_Erv29p COPII formation (KLMA_20099_COPII_ERGL_sec_Sec13p_Sec31p_Sec16p_Sed4p_Sec5p_Sec17p_complex)
   KLMA_20099_COP_coated [endoplasmic reticulum] → KLMA 20099 COP coated [cytoplasm]

932. KLMA_20099_COPII_common_ERGLA_Ypt1p_Uso1p_bug1p_Bet3p_Bet5p_Trs20p_Trs23p_Trs31p_Trs33p COPII fusion (KLMA_20099_COPII_ERGL_sec_Ypt1p_Uso1p_bug1p_Bet3p_Bet5p_Trs20p_Trs23p_Trs31p_Trs33p_complex)
   H2O [cytoplasm] + GTP [cytoplasm] + KLMA 20099 COP coated [cytoplasm] → H+ [cytoplasm] + phosphate [cytoplasm] + GDP [cytoplasm] + KLMA_20099[Golgi] [Golgi]

933. KLMA_20114_OG_M1_M9_ER demanosylation_s_ERAD3A_sec_Mns1p_complex (KLMA_20114_ERAD3A_sec_Mns1p_complex)
   H2O[endoplasmic reticulum] + KLMA_20114_OG_M1_M9_misf_G1 [endoplasmic reticulum] → D-mannose [endoplasmic reticulum] + KLMA_20114_OG_M1_M9_misf_G2 [endoplasmic reticulum]

934. KLMA_20114_OG_M1_M9_ERNG_FL_NG_Htm1p_Pdi1P complex ER demanosylation (KLMA_20114_ERAD4A_sec_Mnl1p_Pdi1p_complex)
   H2O[endoplasmic reticulum] + KLMA_20114_OG_M1_M9_misf_G2 [endoplasmic reticulum] → D-mannose [endoplasmic reticulum] + KLMA_20114_OG_M1_M9_misf_G3 [endoplasmic reticulum]

935. KLMA 20114 OG M1 M9 cycle accumulation sec acc kar2p complex (KLMA_20114_cycle_accumulation_sec_acc_Kar2p_complex)
   120 H2O[endoplasmic reticulum] + 120 ATP [endoplasmic reticulum] + KLMA_20114_OG_M1_M9_misf2 [endoplasmic reticulum] → 120 H+[endoplasmic reticulum] + 120 phosphate [endoplasmic reticulum] + 120 ADP [endoplasmic reticulum] + KLMA_20114_OG_M1_M9_misfolding_acc [endoplasmic reticulum]

936. KLMA 20129 ERAD misfold sec Kar2p complex (KLMA_20129_misfold_ERAD_sec_Kar2p_complex)
   7 H2O[endoplasmic reticulum] + 7 ATP [endoplasmic reticulum] + KLMA_20129 [endoplasmic reticulum] → 7 H+[endoplasmic reticulum] + 7 phosphate [endoplasmic reticulum] + 7 ADP [endoplasmic reticulum] + KLMA_20129_misf [endoplasmic reticulum]